Lysine degradation - Citrobacter sp. CFNIH10
KEGG pathway cir00310
Organism: Citrobacter sp. CFNIH10 (Prokaryotes > Bacteria > Enterobacteria > Citrobacter)
Derived from the reference map by orthology, which does not show that the pathway is active here.
Class: Metabolism > Amino acid metabolism

[Lysine degradation, bacteria, L-lysine => succinate (module M00956, complete in this genome)]
1. L-Lysine => Cadaverine. L-Lysine <=> Cadaverine + CO2 (R00462, EC 4.1.1.18). Catalysed by lysine decarboxylase: C2U53_03955.
2. Cadaverine => 5-Aminopentanal. Cadaverine + 2-Oxoglutarate <=> 5-Aminopentanal + L-Glutamate (R12214, EC 2.6.1.82). Catalysed by putrescine aminotransferase: ygjG (C2U53_06125).
3. 5-Aminopentanal => 5-Aminopentanoate. 5-Aminopentanal + NAD+ + H2O <=> 5-Aminopentanoate + NADH + H+ (R12215, EC 1.2.1.19). Catalysed by aminobutyraldehyde dehydrogenase: patD (C2U53_22415).
4. 5-Aminopentanoate <=> 5-Oxopentanoate. 5-Aminopentanoate + 2-Oxoglutarate <=> 5-Oxopentanoate + L-Glutamate (R02274, EC 2.6.1.48). Catalysed by 4-aminobutyrate aminotransferase / (S)-3-amino-2-methylpropionate transaminase / 5-aminovalerate transaminase: C2U53_29575.
5. 5-Oxopentanoate <=> Glutarate. 5-Oxopentanoate + NAD+ + H2O <=> Glutarate + NADH + H+ (R02401, EC 1.2.1.20). Catalysed by succinate-semialdehyde dehydrogenase / glutarate-semialdehyde dehydrogenase: C2U53_29570, gabD (C2U53_06870).
6. Glutarate + 2-Oxoglutarate => (S)-2-Hydroxyglutarate + Succinate. Glutarate + 2-Oxoglutarate + Oxygen <=> (S)-2-Hydroxyglutarate + Succinate + CO2 (R12216, EC 1.14.11.64). Catalysed by glutarate dioxygenase: C2U53_29560.
7. (S)-2-Hydroxyglutarate => 2-Oxoglutarate. (S)-2-Hydroxyglutarate + Quinone <=> 2-Oxoglutarate + Hydroquinone (R12217, EC 1.1.5.13). Catalysed by (S)-2-hydroxyglutarate dehydrogenase: C2U53_29565.

[Lysine degradation, bacteria, L-lysine => glutarate => succinate/acetyl-CoA (module M00957, partly present)]
1. L-Lysine => 5-Aminopentanamide. Reaction R00449. No gene is listed for this step.
2. 5-Aminopentanamide => 5-Aminopentanoate. Reaction R02273. No gene is listed for this step.
3. 5-Aminopentanoate <=> 5-Oxopentanoate. Reaction R02274 (C2U53_29575), as in step 4 of module M00956.
4. 5-Oxopentanoate <=> Glutarate. Reaction R02401 (C2U53_29570, gabD), as in step 5 of module M00956.
5. Glutarate + 2-Oxoglutarate => (S)-2-Hydroxyglutarate + Succinate. Reaction R12216 (C2U53_29560), as in step 6 of module M00956.
6. (S)-2-Hydroxyglutarate => 2-Oxoglutarate. Reaction R12217 (C2U53_29565), as in step 7 of module M00956.
7. From the product of step 4: Glutarate => Glutaryl-CoA. Reaction R13035. No gene is listed for this step.
8. Glutaryl-CoA => Crotonoyl-CoA. Reaction R02488. No gene is listed for this step.
9. Crotonoyl-CoA => (S)-3-Hydroxybutanoyl-CoA. (S)-3-Hydroxybutanoyl-CoA <=> Crotonoyl-CoA + H2O (R03026, EC 4.2.1.17). Catalysed by 3-hydroxyacyl-CoA dehydrogenase / enoyl-CoA hydratase / 3-hydroxybutyryl-CoA epimerase: fadJ (C2U53_27745); 3-hydroxyacyl-CoA dehydrogenase / enoyl-CoA hydratase / 3-hydroxybutyryl-CoA epimerase / enoyl-CoA isomerase: fadB (C2U53_10410).
10. (S)-3-Hydroxybutanoyl-CoA <=> Acetoacetyl-CoA. (S)-3-Hydroxybutanoyl-CoA + NAD+ <=> Acetoacetyl-CoA + NADH + H+ (R01975, EC 1.1.1.35). Catalysed by 3-hydroxyacyl-CoA dehydrogenase / enoyl-CoA hydratase / 3-hydroxybutyryl-CoA epimerase: fadJ; 3-hydroxyacyl-CoA dehydrogenase / enoyl-CoA hydratase / 3-hydroxybutyryl-CoA epimerase / enoyl-CoA isomerase: fadB.
11. Acetoacetyl-CoA => Acetyl-CoA. 2 Acetyl-CoA <=> CoA + Acetoacetyl-CoA (R00238, EC 2.3.1.9). Catalysed by acetyl-CoA C-acetyltransferase: C2U53_27120, C2U53_07805, C2U53_14520.

[Further reactions]
* L-Lysine <=> D-Lysine (R00460, EC 5.1.1.10). Catalysed by amino-acid racemase: C2U53_14540.
* Delta1-Piperideine-2-carboxylate => L-Pipecolate. L-Pipecolate + NADP+ <=> Delta1-Piperideine-2-carboxylate + NADPH + H+ (R02203, EC 1.5.1.21). Catalysed by delta1-piperideine-2-carboxylate reductase: C2U53_13630.
* 2-Oxoadipate => (R)-2-Hydroxyglutarate. 2-Oxoadipate + Oxygen <=> (R)-2-Hydroxyglutarate + CO2 (R13011, EC 1.13.11.93). Catalysed by 2-oxoadipate dioxygenase/decarboxylase: C2U53_22570.
* (R)-2-Hydroxyglutarate <=> 2-Oxoglutarate (R13036, EC 1.1.-.-). Catalysed by (R)-2-hydroxyglutarate dehydrogenase: C2U53_21290.
* [Dihydrolipoyllysine-residue succinyltransferase] S-glutaryldihydrolipoyllysine => Glutaryl-CoA. Glutaryl-CoA + Enzyme N6-(dihydrolipoyl)lysine <=> CoA + [Dihydrolipoyllysine-residue succinyltransferase] S-glutaryldihydrolipoyllysine (R02571, EC 2.3.1.61). Catalysed by 2-oxoglutarate dehydrogenase E2 component (dihydrolipoamide succinyltransferase): C2U53_17130.
* Enzyme N6-(dihydrolipoyl)lysine => Enzyme N6-(lipoyl)lysine. Enzyme N6-(dihydrolipoyl)lysine + NAD+ <=> Enzyme N6-(lipoyl)lysine + NADH + H+ (R07618, EC 1.8.1.4). Catalysed by dihydrolipoyl dehydrogenase: lpdA (C2U53_04300).
* (S)-5-Amino-3-oxohexanoic acid => Acetoacetate + L-3-Aminobutyryl-CoA. (S)-5-Amino-3-oxohexanoic acid + Acetyl-CoA <=> L-3-Aminobutyryl-CoA + Acetoacetate (R10564, EC 2.3.1.247). Catalysed by 3-keto-5-aminohexanoate cleavage enzyme: C2U53_17165.
* Acetoacetate + Butanoyl-CoA => Acetoacetyl-CoA. Butanoyl-CoA + Acetoacetate <=> Butanoic acid + Acetoacetyl-CoA (R01365, EC 2.8.3.9). Catalysed by acetate CoA/acetoacetate CoA-transferase alpha subunit: C2U53_27105, C2U53_07795; acetate CoA/acetoacetate CoA-transferase beta subunit: C2U53_27110, C2U53_07800.

[Modules complete in this genome]
* Lysine degradation, bacteria, L-lysine => succinate (M00956)
